AGORA2 Helicobacter pylori B45: Cholesterol metabolism
Organism: Helicobacter pylori B45
3 reactions and 2 genes.
Reactions are grouped by the subsystem they have in other AGORA2 strains.

1. Dimethylallyltranstransferase (DMATT), EC 2.5.1.1
   Dimethylallyl diphosphate + Isopentenyl diphosphate => Geranyl diphosphate + Diphosphate  (cytoplasm)
   Genes: unknown genes and HPB45_RS00890 and unknown gene

2. Geranyltranstransferase (GRTT), EC 2.5.1.10
   Geranyl diphosphate + Isopentenyl diphosphate => Farnesyl diphosphate + Diphosphate  (cytoplasm)
   Genes: HPB45_RS00890 and unknown genes

3. Farnesyltranstransferase (Trans, Trans, Cis-Geranylgeranyl Diphosphate-Generating) (FT), EC 2.5.1.-
   Farnesyl diphosphate + Isopentenyl diphosphate => Diphosphate + trans,trans,cis-Geranylgeranyl diphosphate  (cytoplasm)
   Genes: HPB45_RS03905

Genes: HPB45_RS00890, HPB45_RS03905